Biosynthesis of cofactors - Acinetobacter baumannii AYE (part 1 of 2)
KEGG pathway aby01240
Organism: Acinetobacter baumannii AYE (Prokaryotes > Bacteria > other Gammaproteobacteria > Acinetobacter)
Derived from the reference map by orthology, which does not show that the pathway is active here.
Class: Pathway map

Heme biosynthesis, plants and bacteria, glutamate => heme (module M00121, complete in this genome):
1) L-Glutamate => L-Glutamyl-tRNA(Glu). tRNA(Glu) + L-Glutamate + ATP <=> L-Glutamyl-tRNA(Glu) + Diphosphate + AMP (R05578, EC 6.1.1.17). Catalysed by glutamyl-tRNA synthetase: gltX (ABAYE0277).
2) L-Glutamyl-tRNA(Glu) => (S)-4-Amino-5-oxopentanoate. L-Glutamyl-tRNA(Glu) + NADPH + H+ <=> (S)-4-Amino-5-oxopentanoate + tRNA(Glu) + NADP+ (R04109, EC 1.2.1.70). Catalysed by glutamyl-tRNA reductase: hemA (ABAYE2976).
3) (S)-4-Amino-5-oxopentanoate => 5-Aminolevulinate. 5-Aminolevulinate <=> (S)-4-Amino-5-oxopentanoate (R02272, EC 5.4.3.8). Catalysed by glutamate-1-semialdehyde 2,1-aminomutase: hemL (ABAYE1011).
4) 5-Aminolevulinate => Porphobilinogen. 2 5-Aminolevulinate <=> Porphobilinogen + 2 H2O (R00036, EC 4.2.1.24). Catalysed by porphobilinogen synthase: hemB (ABAYE2909).
5) Porphobilinogen => Hydroxymethylbilane. 4 Porphobilinogen + H2O <=> Hydroxymethylbilane + 4 Ammonia (R00084, EC 2.5.1.61). Catalysed by hydroxymethylbilane synthase: hemC (ABAYE3508).
6) Hydroxymethylbilane => Uroporphyrinogen III. Hydroxymethylbilane <=> Uroporphyrinogen III + H2O (R03165, EC 4.2.1.75). Catalysed by uroporphyrinogen-III synthase: hemD (ABAYE3507).
7) Uroporphyrinogen III => Coproporphyrinogen III. Uroporphyrinogen III <=> Coproporphyrinogen III + 4 CO2 (R03197, EC 4.1.1.37). Catalysed by uroporphyrinogen decarboxylase: hemE (ABAYE1106).
8) Coproporphyrinogen III => Protoporphyrinogen IX. Coproporphyrinogen III + Oxygen <=> Protoporphyrinogen IX + 2 CO2 + 2 H2O (R03220, EC 1.3.3.3). Catalysed by coproporphyrinogen III oxidase: hemF (ABAYE0378). Alternatively: Coproporphyrinogen III + 2 S-Adenosyl-L-methionine <=> Protoporphyrinogen IX + 2 CO2 + 2 L-Methionine + 2 5'-Deoxyadenosine (R06895, EC 1.3.98.3). Catalysed by oxygen-independent coproporphyrinogen III oxidase: ABAYE0674.
9) Protoporphyrinogen IX => Protoporphyrin. Protoporphyrinogen IX + 3 Acceptor <=> Protoporphyrin + 3 Reduced acceptor (R12605, EC 1.3.99.-). Catalysed by protoporphyrinogen IX oxidase: conserved hypothetical protein (ABAYE2952).
10) Protoporphyrin => Heme. Protoporphyrin + Fe2+ <=> Heme + 2 H+ (R00310, EC 4.98.1.1). Catalysed by protoporphyrin/coproporphyrin ferrochelatase: hemH (ABAYE3393).

Pimeloyl-ACP biosynthesis, BioC-BioH pathway, malonyl-ACP => pimeloyl-ACP (module M00572, complete in this genome):
1) Malonyl-[acyl-carrier protein] => Malonyl-[acp] methyl ester. S-Adenosyl-L-methionine + Malonyl-[acyl-carrier protein] <=> S-Adenosyl-L-homocysteine + Malonyl-[acp] methyl ester (R09543, EC 2.1.1.197). Catalysed by malonyl-CoA O-methyltransferase: ABAYE3002.
2) Malonyl-[acp] methyl ester => 3-Ketoglutaryl-[acp] methyl ester. Malonyl-[acp] methyl ester + Malonyl-[acyl-carrier protein] <=> 3-Ketoglutaryl-[acp] methyl ester + CO2 + Acyl-carrier protein (R10115, EC 2.3.1.41). Catalysed by 3-oxoacyl-[acyl-carrier-protein] synthase I: fabB (ABAYE2951).
3) 3-Ketoglutaryl-[acp] methyl ester => 3-Hydroxyglutaryl-[acp] methyl ester. 3-Ketoglutaryl-[acp] methyl ester + NADPH + H+ <=> 3-Hydroxyglutaryl-[acp] methyl ester + NADP+ (R10116, EC 1.1.1.100). Catalysed by 3-oxoacyl-[acyl-carrier protein] reductase: ABAYE1514, ABAYE1706, ABAYE2246, fabG (ABAYE2992).
4) 3-Hydroxyglutaryl-[acp] methyl ester => Enoylglutaryl-[acp] methyl ester. 3-Hydroxyglutaryl-[acp] methyl ester <=> Enoylglutaryl-[acp] methyl ester + H2O (R10117, EC 4.2.1.59). Catalysed by 3-hydroxyacyl-[acyl-carrier-protein] dehydratase: fabZ (ABAYE1586).
5) Enoylglutaryl-[acp] methyl ester => Glutaryl-[acp] methyl ester. Enoylglutaryl-[acp] methyl ester + NADPH + H+ <=> Glutaryl-[acp] methyl ester + NADP+ (R10118, EC 1.3.1.10). Catalysed by enoyl-[acyl-carrier protein] reductase I: fabI (ABAYE3250).
6) Glutaryl-[acp] methyl ester => 3-Ketopimeloyl-[acp] methyl ester. Glutaryl-[acp] methyl ester + Malonyl-[acyl-carrier protein] <=> 3-Ketopimeloyl-[acp] methyl ester + CO2 + Acyl-carrier protein (R10119, EC 2.3.1.41). Catalysed by 3-oxoacyl-[acyl-carrier-protein] synthase I: fabB.
7) 3-Ketopimeloyl-[acp] methyl ester => 3-Hydroxypimeloyl-[acp] methyl ester. 3-Ketopimeloyl-[acp] methyl ester + NADPH + H+ <=> 3-Hydroxypimeloyl-[acp] methyl ester + NADP+ (R10120, EC 1.1.1.100). Catalysed by 3-oxoacyl-[acyl-carrier protein] reductase: ABAYE1514, ABAYE1706, ABAYE2246, fabG.
8) 3-Hydroxypimeloyl-[acp] methyl ester => Enoylpimeloyl-[acp] methyl ester. 3-Hydroxypimeloyl-[acp] methyl ester <=> Enoylpimeloyl-[acp] methyl ester + H2O (R10121, EC 4.2.1.59). Catalysed by 3-hydroxyacyl-[acyl-carrier-protein] dehydratase: fabZ.
9) Enoylpimeloyl-[acp] methyl ester => Pimeloyl-[acyl-carrier protein] methyl ester. Enoylpimeloyl-[acp] methyl ester + NADPH + H+ <=> Pimeloyl-[acyl-carrier protein] methyl ester + NADP+ (R10122, EC 1.3.1.10). Catalysed by enoyl-[acyl-carrier protein] reductase I: fabI.
10) Pimeloyl-[acyl-carrier protein] methyl ester => Pimeloyl-[acyl-carrier protein]. Pimeloyl-[acyl-carrier protein] methyl ester + H2O <=> Pimeloyl-[acyl-carrier protein] + Methanol (R09725, EC 3.1.1.85). Catalysed by pimeloyl-[acyl-carrier protein] methyl ester esterase: ABAYE3005.

Siroheme biosynthesis, glutamyl-tRNA => siroheme (module M00846, complete in this genome):
1) L-Glutamyl-tRNA(Glu) => (S)-4-Amino-5-oxopentanoate. Reaction R04109 (hemA), as in step 2 of module M00121.
2) (S)-4-Amino-5-oxopentanoate => 5-Aminolevulinate. Reaction R02272 (hemL), as in step 3 of module M00121.
3) 5-Aminolevulinate => Porphobilinogen. Reaction R00036 (hemB), as in step 4 of module M00121.
4) Porphobilinogen => Hydroxymethylbilane. Reaction R00084 (hemC), as in step 5 of module M00121.
5) Hydroxymethylbilane => Uroporphyrinogen III. Reaction R03165 (hemD), as in step 6 of module M00121.
6) Uroporphyrinogen III => Precorrin 2. 2 S-Adenosyl-L-methionine + Uroporphyrinogen III <=> 2 S-Adenosyl-L-homocysteine + Precorrin 2 (R03194, EC 2.1.1.107). Catalysed by uroporphyrin-III C-methyltransferase / precorrin-2 dehydrogenase / sirohydrochlorin ferrochelatase: cysG (ABAYE0758).
7) Precorrin 2 => Sirohydrochlorin. Precorrin 2 + NAD+ <=> Sirohydrochlorin + NADH + H+ (R03947, EC 1.3.1.76). Catalysed by uroporphyrin-III C-methyltransferase / precorrin-2 dehydrogenase / sirohydrochlorin ferrochelatase: cysG.
8) Sirohydrochlorin => Siroheme. Siroheme + 2 H+ <=> Fe2+ + Sirohydrochlorin (R02864, EC 4.99.1.4). Catalysed by uroporphyrin-III C-methyltransferase / precorrin-2 dehydrogenase / sirohydrochlorin ferrochelatase: cysG.

Tetrahydrofolate biosynthesis, GTP => THF (module M00126, complete in this genome):
1) GTP => Formamidopyrimidine nucleoside triphosphate. GTP + H2O <=> Formamidopyrimidine nucleoside triphosphate (R00428, EC 3.5.4.16). Catalysed by GTP cyclohydrolase IA: folE (ABAYE1113).
2) Formamidopyrimidine nucleoside triphosphate => 2,5-Diaminopyrimidine nucleoside triphosphate. Formamidopyrimidine nucleoside triphosphate + H2O <=> 2,5-Diaminopyrimidine nucleoside triphosphate + Formate (R05046, EC 3.5.4.16). Catalysed by GTP cyclohydrolase IA: folE.
3) 2,5-Diaminopyrimidine nucleoside triphosphate <=> 2,5-Diamino-6-(5'-triphosphoryl-3',4'-trihydroxy-2'-oxopentyl)-amino-4-oxopyrimidine (R05048, EC 3.5.4.16). Catalysed by GTP cyclohydrolase IA: folE.
4) 2,5-Diamino-6-(5'-triphosphoryl-3',4'-trihydroxy-2'-oxopentyl)-amino-4-oxopyrimidine => 7,8-Dihydroneopterin 3'-triphosphate. 7,8-Dihydroneopterin 3'-triphosphate + H2O <=> 2,5-Diamino-6-(5'-triphosphoryl-3',4'-trihydroxy-2'-oxopentyl)-amino-4-oxopyrimidine (R04639, EC 3.5.4.16). Catalysed by GTP cyclohydrolase IA: folE.
5) 7,8-Dihydroneopterin 3'-triphosphate => Dihydroneopterin phosphate. Reaction R04638. No gene is listed for this step.
6) Dihydroneopterin phosphate => 7,8-Dihydroneopterin. Reaction R04621. No gene is listed for this step.
- Alternative to steps 5-6: 7,8-Dihydroneopterin 3'-triphosphate => 7,8-Dihydroneopterin. 7,8-Dihydroneopterin 3'-triphosphate + 3 H2O <=> 7,8-Dihydroneopterin + 3 Orthophosphate (R04620, EC 3.1.3.1). Catalysed by alkaline phosphatase D: ABAYE0811.
7) 7,8-Dihydroneopterin => 6-(Hydroxymethyl)-7,8-dihydropterin. 7,8-Dihydroneopterin <=> Glycolaldehyde + 6-(Hydroxymethyl)-7,8-dihydropterin (R03504, EC 4.1.2.25). Catalysed by 7,8-dihydroneopterin aldolase/epimerase/oxygenase: folB (ABAYE1417).
8) 6-(Hydroxymethyl)-7,8-dihydropterin => 6-Hydroxymethyl-7,8-dihydropterin diphosphate. ATP + 6-(Hydroxymethyl)-7,8-dihydropterin <=> AMP + 6-Hydroxymethyl-7,8-dihydropterin diphosphate (R03503, EC 2.7.6.3). Catalysed by 2-amino-4-hydroxy-6-hydroxymethyldihydropteridine diphosphokinase: ABAYE1418, folK (ABAYE3176).
9) From the product of step 7: 6-(Hydroxymethyl)-7,8-dihydropterin => Dihydropteroate. 6-(Hydroxymethyl)-7,8-dihydropterin + 4-Aminobenzoate <=> Dihydropteroate + H2O (R03066, EC 2.5.1.15). Catalysed by dihydropteroate synthase: folP (ABAYE0807).
10) From the product of step 8: 6-Hydroxymethyl-7,8-dihydropterin diphosphate => Dihydropteroate. 6-Hydroxymethyl-7,8-dihydropterin diphosphate + 4-Aminobenzoate <=> Diphosphate + Dihydropteroate (R03067, EC 2.5.1.15). Catalysed by dihydropteroate synthase: folP.
11) Dihydropteroate => Dihydrofolate. ATP + Dihydropteroate + L-Glutamate <=> ADP + Orthophosphate + Dihydrofolate (R02237, EC 6.3.2.12, 6.3.2.17). Catalysed by dihydrofolate synthase / folylpolyglutamate synthase: folC (ABAYE0615).
12) Dihydrofolate <=> Tetrahydrofolate. Tetrahydrofolate + NAD+ <=> Dihydrofolate + NADH + H+ (R00936, EC 1.5.1.3). Catalysed by dihydrofolate reductase: folA (ABAYE3315). Alternatively: Tetrahydrofolate + NADP+ <=> Dihydrofolate + NADPH + H+ (R00939, EC 1.5.1.3). Catalysed by dihydrofolate reductase: folA.

Pyrimidine ribonucleotide biosynthesis, UMP => UDP/UTP,CDP/CTP (module M00052, complete in this genome):
1) UMP <=> UDP. ATP + UMP <=> ADP + UDP (R00158, EC 2.7.4.22). Catalysed by uridylate kinase: pyrH (ABAYE1577).
2) UDP <=> UTP. ATP + UDP <=> ADP + UTP (R00156, EC 2.7.4.6). Catalysed by nucleoside-diphosphate kinase: ndk (ABAYE3267).
3) UTP => CTP. ATP + UTP + Ammonia <=> ADP + Orthophosphate + CTP (R00571, EC 6.3.4.2). Catalysed by CTP synthase: pyrG (ABAYE1667). Alternatively: ATP + UTP + L-Glutamine + H2O <=> ADP + Orthophosphate + CTP + L-Glutamate (R00573, EC 6.3.4.2). Catalysed by CTP synthase: pyrG.
4) CTP <=> CDP. ATP + CDP <=> ADP + CTP (R00570, EC 2.7.4.6). Catalysed by nucleoside-diphosphate kinase: ndk.

Coenzyme A biosynthesis, pantothenate => CoA (module M00120, complete in this genome):
1) Pantothenate => D-4'-Phosphopantothenate. ATP + Pantothenate <=> ADP + D-4'-Phosphopantothenate (R03018, EC 2.7.1.33). Catalysed by type III pantothenate kinase: coaX (ABAYE3016).
2) D-4'-Phosphopantothenate => (R)-4'-Phosphopantothenoyl-L-cysteine. CTP + D-4'-Phosphopantothenate + L-Cysteine <=> CMP + Diphosphate + (R)-4'-Phosphopantothenoyl-L-cysteine (R04231, EC 6.3.2.5). Catalysed by phosphopantothenoylcysteine decarboxylase / phosphopantothenate---cysteine ligase: dfp (ABAYE0524).
3) (R)-4'-Phosphopantothenoyl-L-cysteine => Pantetheine 4'-phosphate. (R)-4'-Phosphopantothenoyl-L-cysteine <=> Pantetheine 4'-phosphate + CO2 (R03269, EC 4.1.1.36). Catalysed by phosphopantothenoylcysteine decarboxylase / phosphopantothenate---cysteine ligase: dfp.
4) Pantetheine 4'-phosphate => Dephospho-CoA. ATP + Pantetheine 4'-phosphate <=> Diphosphate + Dephospho-CoA (R03035, EC 2.7.7.3). Catalysed by pantetheine-phosphate adenylyltransferase: coaD (ABAYE2969).
5) Dephospho-CoA => CoA. ATP + Dephospho-CoA <=> ADP + CoA (R00130, EC 2.7.1.24). Catalysed by dephospho-CoA kinase: coaE (ABAYE3447).

Biotin biosynthesis, pimeloyl-ACP/CoA => biotin (module M00123, complete in this genome):
1) Pimeloyl-[acyl-carrier protein] => 8-Amino-7-oxononanoate. Pimeloyl-[acyl-carrier protein] + L-Alanine <=> 8-Amino-7-oxononanoate + Acyl-carrier protein + CO2 (R10124, EC 2.3.1.47). Catalysed by 8-amino-7-oxononanoate synthase: bioF (ABAYE3003).
2) New starting compound: Pimeloyl-CoA => 8-Amino-7-oxononanoate. Pimeloyl-CoA + L-Alanine <=> 8-Amino-7-oxononanoate + CoA + CO2 (R03210, EC 2.3.1.47). Catalysed by 8-amino-7-oxononanoate synthase: bioF.
3) 8-Amino-7-oxononanoate => 7,8-Diaminononanoate. S-Adenosyl-L-methionine + 8-Amino-7-oxononanoate <=> S-Adenosyl-4-methylthio-2-oxobutanoate + 7,8-Diaminononanoate (R03231, EC 2.6.1.62). Catalysed by adenosylmethionine---8-amino-7-oxononanoate aminotransferase: bioA (ABAYE3004).
4) 7,8-Diaminononanoate => Dethiobiotin. ATP + 7,8-Diaminononanoate + CO2 <=> ADP + Orthophosphate + Dethiobiotin (R03182, EC 6.3.3.3). Catalysed by dethiobiotin synthetase: bioD (ABAYE3001).
5) Dethiobiotin => Biotin. Dethiobiotin + Sulfur donor + 2 S-Adenosyl-L-methionine + 2 e- + 2 H+ <=> Biotin + 2 L-Methionine + 2 5'-Deoxyadenosine (R01078, EC 2.8.1.6). Catalysed by biotin synthase: bioB (ABAYE2129).

Adenine ribonucleotide biosynthesis, IMP => ADP,ATP (module M00049, complete in this genome):
1) IMP => N6-(1,2-Dicarboxyethyl)-AMP. GTP + IMP + L-Aspartate <=> GDP + Orthophosphate + N6-(1,2-Dicarboxyethyl)-AMP (R01135, EC 6.3.4.4). Catalysed by adenylosuccinate synthase: purA (ABAYE2592).
2) N6-(1,2-Dicarboxyethyl)-AMP => AMP. N6-(1,2-Dicarboxyethyl)-AMP <=> Fumarate + AMP (R01083, EC 4.3.2.2). Catalysed by adenylosuccinate lyase: purB (ABAYE1039).
3) AMP => ADP. ATP + AMP <=> 2 ADP (R00127, EC 2.7.4.3). Catalysed by adenylate kinase: adk (ABAYE2767).
4) ADP => ATP. ATP + NDP <=> ADP + Nucleoside triphosphate (R00331, EC 2.7.4.6). Catalysed by nucleoside-diphosphate kinase: ndk.

Lipoic acid biosynthesis, plants and bacteria, octanoyl-ACP => dihydrolipoyl-E2/H (module M00881, complete in this genome):
1) Octanoyl-[acp] => [Lipoyl-carrier protein E2]-N6-octanoyl-L-lysine. Octanoyl-[acp] + Lipoyl-carrier protein E2 <=> [Lipoyl-carrier protein E2]-N6-octanoyl-L-lysine + Acyl-carrier protein (R12427, EC 2.3.1.181). Catalysed by lipoyl(octanoyl) transferase: lipB (ABAYE0765).
2) [Lipoyl-carrier protein E2]-N6-octanoyl-L-lysine => Enzyme N6-(dihydrolipoyl)lysine. [Lipoyl-carrier protein E2]-N6-octanoyl-L-lysine + [Fe-S] cluster scaffold protein carrying a [4Fe-4S]2+ cluster + 2 S-Adenosyl-L-methionine + 2 Reduced [2Fe-2S] ferredoxin + 8 H+ <=> Enzyme N6-(dihydrolipoyl)lysine + [Fe-S] cluster scaffold protein + 2 Hydrogen sulfide + 4 Fe2+ + 2 L-Methionine + 2 5'-Deoxyadenosine + 2 Oxidized [2Fe-2S] ferredoxin (R12423, EC 2.8.1.8). Catalysed by lipoyl synthase: lipA (ABAYE1146), lipA (ABAYE1949).
3) From the substrate of step 1: Octanoyl-[acp] => [Glycine cleavage system H]-N6-octanoyl-L-lysine. Octanoyl-[acp] + Glycine cleavage system H <=> [Glycine cleavage system H]-N6-octanoyl-L-lysine + Acyl-carrier protein (R12428, EC 2.3.1.181). Catalysed by lipoyl(octanoyl) transferase: lipB.
4) [Glycine cleavage system H]-N6-octanoyl-L-lysine => Dihydrolipoylprotein. [Glycine cleavage system H]-N6-octanoyl-L-lysine + [Fe-S] cluster scaffold protein carrying a [4Fe-4S]2+ cluster + 2 S-Adenosyl-L-methionine + 2 Reduced [2Fe-2S] ferredoxin + 8 H+ <=> Dihydrolipoylprotein + [Fe-S] cluster scaffold protein + 2 Hydrogen sulfide + 4 Fe2+ + 2 L-Methionine + 2 5'-Deoxyadenosine + 2 Oxidized [2Fe-2S] ferredoxin (R12424, EC 2.8.1.8). Catalysed by lipoyl synthase: lipA.

Glutathione biosynthesis, glutamate => glutathione (module M00118, complete in this genome):
1) L-Glutamate => gamma-L-Glutamyl-L-cysteine. ATP + L-Glutamate + L-Cysteine <=> ADP + Orthophosphate + gamma-L-Glutamyl-L-cysteine (R00894, EC 6.3.2.2). Catalysed by glutamate---cysteine ligase: gshA (ABAYE0116).
2) gamma-L-Glutamyl-L-cysteine => Glutathione. ATP + gamma-L-Glutamyl-L-cysteine + Glycine <=> ADP + Orthophosphate + Glutathione (R00497, EC 6.3.2.3). Catalysed by glutathione synthase: gshB (ABAYE0147).

Riboflavin biosynthesis, plants and bacteria, GTP => riboflavin/FMN/FAD (module M00125, partly present):
1) GTP => 2,5-Diamino-6-(5-phospho-D-ribosylamino)pyrimidin-4(3H)-one. GTP + 4 H2O <=> Formate + 2,5-Diamino-6-(5-phospho-D-ribosylamino)pyrimidin-4(3H)-one + 2 Orthophosphate (R00425, EC 3.5.4.25). Catalysed by GTP cyclohydrolase II: ribA (ABAYE0379); 3,4-dihydroxy 2-butanone 4-phosphate synthase / GTP cyclohydrolase II: ribB_A (ABAYE0096).
2) 2,5-Diamino-6-(5-phospho-D-ribosylamino)pyrimidin-4(3H)-one => 5-Amino-6-(5'-phosphoribosylamino)uracil. 2,5-Diamino-6-(5-phospho-D-ribosylamino)pyrimidin-4(3H)-one + H2O <=> 5-Amino-6-(5'-phosphoribosylamino)uracil + Ammonia (R03459, EC 3.5.4.26). Catalysed by diaminohydroxyphosphoribosylaminopyrimidine deaminase / 5-amino-6-(5-phosphoribosylamino)uracil reductase: ribD (ABAYE3546).
3) 5-Amino-6-(5'-phosphoribosylamino)uracil => 5-Amino-6-(5'-phospho-D-ribitylamino)uracil. 5-Amino-6-(5'-phospho-D-ribitylamino)uracil + NADP+ <=> 5-Amino-6-(5'-phosphoribosylamino)uracil + NADPH + H+ (R03458, EC 1.1.1.193). Catalysed by diaminohydroxyphosphoribosylaminopyrimidine deaminase / 5-amino-6-(5-phosphoribosylamino)uracil reductase: ribD.
4) 5-Amino-6-(5'-phospho-D-ribitylamino)uracil => 5-Amino-6-(1-D-ribitylamino)uracil. Reaction R07280. No gene is listed for this step.
5) New starting compound: D-Ribulose 5-phosphate => L-3,4-Dihydroxybutan-2-one 4-phosphate. D-Ribulose 5-phosphate <=> L-3,4-Dihydroxybutan-2-one 4-phosphate + Formate (R07281, EC 4.1.99.12). Catalysed by 3,4-dihydroxy 2-butanone 4-phosphate synthase: ribB (ABAYE2987); 3,4-dihydroxy 2-butanone 4-phosphate synthase / GTP cyclohydrolase II: ribB_A.
6) 5-Amino-6-(1-D-ribitylamino)uracil + L-3,4-Dihydroxybutan-2-one 4-phosphate => 6,7-Dimethyl-8-(D-ribityl)lumazine. 5-Amino-6-(1-D-ribitylamino)uracil + L-3,4-Dihydroxybutan-2-one 4-phosphate <=> 6,7-Dimethyl-8-(D-ribityl)lumazine + 2 H2O + Orthophosphate (R04457, EC 2.5.1.78). Catalysed by 6,7-dimethyl-8-ribityllumazine synthase: ribH (ABAYE0095).
7) 6,7-Dimethyl-8-(D-ribityl)lumazine => Riboflavin. 2 6,7-Dimethyl-8-(D-ribityl)lumazine <=> Riboflavin + 5-Amino-6-(1-D-ribitylamino)uracil (R00066, EC 2.5.1.9). Catalysed by riboflavin synthase: ribC (ABAYE3544).
8) Riboflavin => FMN. ATP + Riboflavin <=> ADP + FMN (R00549, EC 2.7.1.26). Catalysed by riboflavin kinase / FMN adenylyltransferase: ribF (ABAYE3851).
9) FMN => FAD. ATP + FMN <=> Diphosphate + FAD (R00161, EC 2.7.7.2). Catalysed by riboflavin kinase / FMN adenylyltransferase: ribF.

Ubiquinone biosynthesis, prokaryotes, chorismate (+ polyprenyl-PP) => ubiquinol (module M00117, partly present):
1) Chorismate <=> 4-Hydroxybenzoate. 4-Hydroxybenzoate + Pyruvate <=> Chorismate (R01302, EC 4.1.3.40). Catalysed by chorismate lyase: ubiC (ABAYE1127).
2) 4-Hydroxybenzoate + all-trans-Polyprenyl diphosphate => 4-Hydroxy-3-polyprenylbenzoate. all-trans-Polyprenyl diphosphate + 4-Hydroxybenzoate <=> 4-Hydroxy-3-polyprenylbenzoate + Diphosphate (R05000, EC 2.5.1.39). Catalysed by 4-hydroxybenzoate polyprenyltransferase: ubiA (ABAYE1128).
3) 4-Hydroxy-3-polyprenylbenzoate => 2-Polyprenylphenol. Reaction R04985. No gene is listed for this step.
4) 2-Polyprenylphenol => 2-Polyprenyl-6-hydroxyphenol. 2-Polyprenylphenol + NADPH + H+ + Oxygen <=> 2-Polyprenyl-6-hydroxyphenol + NADP+ + H2O (R08768, EC 1.14.13.240). Catalysed by 2-polyprenylphenol 6-hydroxylase: ABAYE2677.
5) 2-Polyprenyl-6-hydroxyphenol => 2-Polyprenyl-6-methoxyphenol. 2-Polyprenyl-6-hydroxyphenol + S-Adenosyl-L-methionine <=> 2-Polyprenyl-6-methoxyphenol + S-Adenosyl-L-homocysteine (R08769, EC 2.1.1.222). Catalysed by 2-polyprenyl-6-hydroxyphenyl methylase / 3-demethylubiquinone-9 3-methyltransferase: ubiG (ABAYE3834).
6) 2-Polyprenyl-6-methoxyphenol => 2-Methoxy-6-all-trans-polyprenyl-1,4-benzoquinol. 2-Polyprenyl-6-methoxyphenol + Oxygen <=> 2-Methoxy-6-all-trans-polyprenyl-1,4-benzoquinol + H2O (R12658, EC 1.14.13.-). Catalysed by 2-octaprenyl-6-methoxyphenol hydroxylase: ubiH (ABAYE2678).
7) 2-Methoxy-6-all-trans-polyprenyl-1,4-benzoquinol => 5-Methoxy-2-methyl-3-(all-trans-polyprenyl)benzene-1,4-diol. S-Adenosyl-L-methionine + 2-Methoxy-6-all-trans-polyprenyl-1,4-benzoquinol <=> S-Adenosyl-L-homocysteine + 5-Methoxy-2-methyl-3-(all-trans-polyprenyl)benzene-1,4-diol (R09737, EC 2.1.1.201). Catalysed by demethylmenaquinone methyltransferase / 2-methoxy-6-polyprenyl-1,4-benzoquinol methylase: ubiE (ABAYE3424).
